Organism: Bos taurus
Category: Metabolite Pathway / Metabolic
Propagated by homology from SMP0022616

Description
A triglyceride (TG, triacylglycerol, TAG, or triacylglyceride) is an ester derived from glycerol and three fatty acids. Triglycerides are the main constituents of body fat in humans and other animals, as well as vegetable fat. They are also present in the blood to enable the bidirectional transference of adipose fat and blood glucose from the liver, and are a major component of human skin oils. (Wikipedia) De novo biosynthesis of triglycerides is also known as the phosphatidic acid pathway, and it is mainly associated with the liver and adipose tissue. All membrane-localized enzymes are coloured dark green in the image. First, dihydroxyacetone phosphate (or glycerone phosphate) from glycolysis is used by the cytosolic enzyme glycerol-3-phosphate dehydrogenase [NAD(+)] to synthesize sn-glycerol 3-phosphate. Second, the mitochondrial outer membrane enzyme glycerol-3-phosphate acyltransferase esterifies an acyl-group to the sn-1 position of sn-glycerol 3-phosphate to form 1-acyl-sn-glycerol 3-phosphate (lysophosphatidic acid or LPA). The next three steps are localized to the endoplasmic reticulum membrane. The enzyme 1-acyl-sn-glycerol-3-phosphate acyltransferase converts LPA into phosphatidic acid (1,2-diacyl-sn-glycerol 3-phosphate) by esterifying an acyl-group to the sn-2 position of the glycerol backbone. Next, magnesium-dependent phosphatidate phosphatase catalyzes the conversion of phosphatidic acid into diacylglycerol. Last, the enzyme diacylglycerol O-acyltransferase synthesizes triacylglycerol from diacylglycerol and a fatty acyl-CoA.

Reactions among these elements
1. Dihydroxyacetone phosphate + NADH => Glycerol 3-phosphate + NAD; catalyst: Glycerol-3-phosphate dehydrogenase [NAD(+)], cytoplasmic (GPD1)
2. Gondoyl-CoA + Glycerol 3-phosphate => Coenzyme A + LysoPA(20:1(11Z)/0:0); catalyst: Glycerol-3-phosphate acyltransferase (GNPAT)
3. LysoPA(20:1(11Z)/0:0) + Stearoyl-CoA => Coenzyme A + PA(20:1(11Z)/18:0); catalyst: 1-Acyl-sn-glycerol-3-phosphate acyltransferase
4. PA(20:1(11Z)/18:0) + Water => DG(20:1(11Z)/18:0/0:0) + Phosphate; catalyst: Phosphatidate phosphatase
5. DG(20:1(11Z)/18:0/0:0) + Erucoyl-CoA => TG(20:1(11Z)/18:0/22:1(13Z)) + Coenzyme A; catalyst: Diacylglycerol O-acyltransferase

Proteins
Glycerol-3-phosphate dehydrogenase [NAD(+)], cytoplasmic (GPD1, Q5EA88)

Metabolites
Coenzyme A; DG(20:1(11Z)/18:0/0:0); Dihydroxyacetone phosphate; Erucoyl-CoA; Glycerol 3-phosphate; Gondoyl-CoA; Hydrogen Ion; LysoPA(20:1(11Z)/0:0); NAD; NADH; PA(20:1(11Z)/18:0); Phosphate; Stearoyl-CoA; TG(20:1(11Z)/18:0/22:1(13Z)); Water

References
PMID 16305752, PMID 16276094, PMID 11860120, PMID 19393038, PMID 11827942, PMID 12077321

Pathway: De Novo Triacylglycerol Biosynthesis TG(20:1(11Z)/18:0/22:1(13Z)) (SMP0155304)